Glycerolipid metabolism in an organism or community that the file does not name
Subsystem of SRR9221913.asm1 (Gibbons-Lab/2021_microbiome_course_data), a genome-scale metabolic model of an organism or community that the file does not name. It holds 3 reactions and 5 genes.
The model file names no subsystems; reactions are grouped by the subsystem or pathway that their identifiers have in BiGG, VMH, KEGG or MetaCyc, so a group may be only a fragment of its pathway.

reaction | equation | compartment | EC | gene rule | PMID
ALCD19y: Alcohol dehydrogenase  glycerol  NADP | D-Glyceraldehyde + H+ + NADPH <=> Glycerol + NADP+ | cytosol | 1.1.1.2, 1.1.1.21, 1.1.1.372, 1.1.1.72 | k141_53_93 or k141_58_540 | -
DHAK: Dihydroxyacetone kinase | ATP + Dihydroxyacetone => ADP + Dihydroxyacetone phosphate + H+ | cytosol | 2.7.1.29 | k141_26_66 or k141_26_67 | -
GLYALDDr: D-Glyceraldehyde dehydrogenase | D-Glyceraldehyde + H2O + NAD+ => (R)-Glycerate + 2 H+ + NADH | cytosol | 1.2.1.3 | k141_27_30 | -

Genes: k141_53_93, k141_58_540, k141_26_66, k141_26_67, k141_27_30